BiGGr 562_46746: Pyruvate metabolism
Organism: Escherichia coli (genome 562.46746)
9 reactions and 34 genes.
The model file names no subsystems; reactions are grouped by the subsystem or pathway that their identifiers have in BiGG, VMH, KEGG or MetaCyc, so a group may be only a fragment of its pathway.

reaction | equation | compartment | EC | gene rule | PMID
acetate kinase | acetate + ATP(4-) <=> acetyl phosphate(2-) + ADP(3-) | cytosol | 2.7.2.1, 2.7.2.15 | OJKICBGK_01533 or OJKICBGK_02149 or OJKICBGK_00702 | -
phosphotransacetylase | acetyl-CoA(4-) + phosphate <=> acetyl phosphate(2-) + coenzyme A(4-) | cytosol | 2.3.1.8 | OJKICBGK_01532 or OJKICBGK_01385 | -
acetaldehyde dehydrogenase (acetylating) | acetaldehyde + coenzyme A(4-) + NAD(1-) <=> acetyl-CoA(4-) + hydron + NADH(2-) | cytosol | 1.2.1.10 | OJKICBGK_04291 or OJKICBGK_02978 | -
alcohol dehydrogenase (ethanol) | ethanol + NAD(1-) <=> acetaldehyde + hydron + NADH(2-) | cytosol | 1.1.1.1, 1.1.1.71 | OJKICBGK_02978 or OJKICBGK_02633 | -
oxaloacetate decarboxylase | hydron + oxaloacetate(2-) => CO2 + pyruvate | cytosol | 1.1.1.38, 1.1.1.40, 4.1.1.3 | OJKICBGK_02148 | -
pyruvate formate lyase | coenzyme A(4-) + pyruvate => acetyl-CoA(4-) + formate | cytosol | 2.3.1.54 | (OJKICBGK_03699 and OJKICBGK_03698) or (OJKICBGK_03699 and OJKICBGK_00703) or (OJKICBGK_05133 and OJKICBGK_05132) or (OJKICBGK_03699 and OJKICBGK_03698 and OJKICBGK_01256) | -
Formate-hydrogen lyase | formate + hydron => CO2 + dihydrogen | cytosol | - | (OJKICBGK_04995 and OJKICBGK_01352 and OJKICBGK_01354 and OJKICBGK_01356 and OJKICBGK_01359 and OJKICBGK_01358 and OJKICBGK_01355 and OJKICBGK_01351 and OJKICBGK_01353 and OJKICBGK_01357 and OJKICBGK_01360) or (OJKICBGK_04995 and OJKICBGK_01114 and OJKICBGK_01113 and OJKICBGK_01112 and OJKICBGK_01116 and OJKICBGK_01115 and OJKICBGK_01117) | - Closed in the default model.
D-lactate dehydrogenase | (R)-lactate + NAD(1-) <=> hydron + NADH(2-) + pyruvate | cytosol | 1.1.1.28 | OJKICBGK_02717 | -
acetyl-CoA synthetase | acetate + ATP(4-) + coenzyme A(4-) => acetyl-CoA(4-) + adenosine 5'-monophosphate(2-) + diphosphate(3-) | cytosol | 6.2.1.1 | OJKICBGK_05006 | -